CG (cumbof/muODE): acyl-[acyl-carrier protein] thioesterase pathway
Organism: an organism or community that the file does not name
6 reactions and 4 genes.

- H2O + Dodecanoyl-ACP => H+ + ACP + ddca in the cytosol. Dodecanoyl-[acyl-carrier-protein] hydrolase (EC 3.1.2.21), encoded by CP102272_1_2417 or CP102272_1_2971 or CP102272_1_3204 or CP102272_1_5317.
- H2O + Decanoyl-ACP => H+ + ACP + Decanoate in the cytosol. fatty-acyl-ACP hydrolase (EC 3.1.2.14), no gene assigned.
- H2O + Myristoyl-ACP => H+ + ACP + Myristic acid in the cytosol. fatty-acyl-ACP hydrolase (EC 3.1.2.14), no gene assigned.
- H2O + Octanoyl-ACP => H+ + ACP + octanoate in the cytosol. fatty-acyl-ACP hydrolase (EC 3.1.2.14), no gene assigned.
- H2O + Octadecanoyl-ACP => H+ + ACP + ocdca in the cytosol. fatty-acyl-ACP hydrolase (EC 3.1.2.14), no gene assigned.
- H2O + Stearoyl-[acyl-carrier protein] => H+ + ACP + ocdca in the cytosol. RXN-9548 (EC 3.1.2.14), no gene assigned.

Genes: CP102272_1_2417, CP102272_1_2971, CP102272_1_3204, CP102272_1_5317